One subsystem of AGORA2 Staphylococcus aureus subsp aureus CM05, a genome-scale metabolic model of Staphylococcus aureus subsp aureus CM05, version 2.01: 124 reactions and 10 genes.

- 2-methylpropionyl-ACP,isobutyryl-ACP + H+ + Malonyl-[acyl-carrier protein] → 4-methyl-3-oxo-pentanoyl-ACP + acyl carrier protein + CO2 in the cytosol. 2-methylpropionyl-ACPmalonyl-[acyl-carrier-protein] C-acyltransferase (decarboxylating) (EC 2.3.1.41), encoded by HMPREF1384_RS04310 and HMPREF1384_RS04305. MetaNetX MNXR47568.
- 4-methyl-3-oxo-pentanoyl-ACP + H+ + NADPH ⇌ 4-methyl-3-hydroxy-pentanoyl-ACP + NADP+ in the cytosol. 4-methyl-3-oxo-pentanoyl-ACPNADP+ oxidoreductase (EC 1.1.1.100), encoded by HMPREF1384_RS07645. MetaNetX MNXR27684.
- 3-methylbutanoyl-ACP,isovaleryl-ACP + H+ + Malonyl-[acyl-carrier protein] → 5-methyl-3-oxo-hexanoyl-ACP + acyl carrier protein + CO2 in the cytosol. 3-methylbutanoyl-ACPmalonyl-[acyl-carrier-protein] C-acyltransferase (decarboxylating) (EC 2.3.1.41), encoded by HMPREF1384_RS04310 and HMPREF1384_RS04305. MetaNetX MNXR47561.
- 5-methyl-3-oxo-hexanoyl-ACP + H+ + NADPH ⇌ 5-methyl-3-hydroxy-hexanoyl-ACP + NADP+ in the cytosol. 5-methyl-3-oxo-hexanoyl-ACPNADP+ oxidoreductase (EC 1.1.1.100), encoded by HMPREF1384_RS07645. MetaNetX MNXR27659.
- 5-methyl-3-hydroxy-hexanoyl-ACP → 5-methyl-trans-hex-2-enoyl-ACP + H2O in the cytosol. 5-methyl-3-hydroxy-hexanoyl-ACP hydro-lyase (EC 4.2.1.59), no gene assigned. MetaNetX MNXR27660.
- 5-methyl-trans-hex-2-enoyl-ACP + H+ + NADH → 5-methyl-hexanoyl-ACP + NAD+ in the cytosol. 5-methyl-trans-hex-2-enoyl-ACPNAD+ oxidoreductase (A-specific) (EC 1.3.1.9), encoded by HMPREF1384_RS17335. MetaNetX MNXR27713.
- 5-methyl-hexanoyl-ACP + H+ + Malonyl-[acyl-carrier protein] → 7-methyl-3-oxo-octanoyl-ACP + acyl carrier protein + CO2 in the cytosol. 5-methyl-hexanoyl-ACPmalonyl-[acyl-carrier-protein] C-acyltransferase (decarboxylating) (EC 2.3.1.41), encoded by HMPREF1384_RS04305 and HMPREF1384_RS04310. MetaNetX MNXR47562.
- 7-methyl-3-oxo-octanoyl-ACP + H+ + NADPH ⇌ 7-methyl-3-hydroxy-octanoyl-ACP + NADP+ in the cytosol. 7-methyl-3-oxo-octanoyl-ACPNADP+ oxidoreductase (EC 1.1.1.100), encoded by HMPREF1384_RS07645. MetaNetX MNXR27663.
- 7-methyl-3-hydroxy-octanoyl-ACP → 7-methyl-trans-oct-2-enoyl-ACP + H2O in the cytosol. 7-methyl-3-hydroxy-octanoyl-ACP hydro-lyase (EC 4.2.1.59), no gene assigned. MetaNetX MNXR27664.
- 7-methyl-trans-oct-2-enoyl-ACP + H+ + NADH → 7-methyl-octanoyl-ACP + NAD+ in the cytosol. 7-methyl-trans-oct-2-enoyl-ACPNAD+ oxidoreductase (A-specific) (EC 1.3.1.9), encoded by HMPREF1384_RS17335. MetaNetX MNXR27714.
- 7-methyl-octanoyl-ACP + H+ + Malonyl-[acyl-carrier protein] → 9-methyl-3-oxo-decanoyl-ACP + acyl carrier protein + CO2 in the cytosol. 7-methyl-octanoyl-ACPmalonyl-[acyl-carrier-protein] C-acyltransferase (decarboxylating) (EC 2.3.1.41), encoded by HMPREF1384_RS04310 and HMPREF1384_RS04305. MetaNetX MNXR47563.
- 9-methyl-3-oxo-decanoyl-ACP + H+ + NADPH ⇌ 9-methyl-3-hydroxy-decanoyl-ACP + NADP+ in the cytosol. 9-methyl-3-oxo-decanoyl-ACPNADP+ oxidoreductase (EC 1.1.1.100), encoded by HMPREF1384_RS07645. MetaNetX MNXR27667.
- 9-methyl-3-hydroxy-decanoyl-ACP → 9-methyl-trans-dec-2-enoyl-ACP + H2O in the cytosol. 9-methyl-3-hydroxy-decanoyl-ACP hydro-lyase (EC 4.2.1.59), no gene assigned. MetaNetX MNXR27668.
- 9-methyl-trans-dec-2-enoyl-ACP + H+ + NADH → 9-methyl-decanoyl-ACP + NAD+ in the cytosol. 9-methyl-trans-dec-2-enoyl-ACPNAD+ oxidoreductase (A-specific) (EC 1.3.1.9), encoded by HMPREF1384_RS17335. MetaNetX MNXR27715.
- 9-methyl-decanoyl-ACP + H+ + Malonyl-[acyl-carrier protein] → 11-methyl-3-oxo-dodecanoyl-ACP + acyl carrier protein + CO2 in the cytosol. 9-methyl-decanoyl-ACPmalonyl-[acyl-carrier-protein] C-acyltransferase (decarboxylating) (EC 2.3.1.41), encoded by HMPREF1384_RS04305 and HMPREF1384_RS04310. MetaNetX MNXR47564.
- 11-methyl-3-oxo-dodecanoyl-ACP + H+ + NADPH ⇌ 11-methyl-3-hydroxy-dodecanoyl-ACP + NADP+ in the cytosol. 11-methyl-3-oxo-dodecanoyl-ACPNADP+ oxidoreductase (EC 1.1.1.100), encoded by HMPREF1384_RS07645. MetaNetX MNXR27671.
- 11-methyl-3-hydroxy-dodecanoyl-ACP → 11-methyl-trans-dodec-2-enoyl-ACP + H2O in the cytosol. 11-methyl-3-hydroxy-dodecanoyl-ACP hydro-lyase (EC 4.2.1.59), no gene assigned. MetaNetX MNXR27672.
- 11-methyl-trans-dodec-2-enoyl-ACP + H+ + NADH → 11-methyl-dodecanoyl-ACP + NAD+ in the cytosol. 11-methyl-trans-dodec-2-enoyl-ACPNAD+ oxidoreductase (A-specific) (EC 1.3.1.9), encoded by HMPREF1384_RS17335. MetaNetX MNXR27716.
- 11-methyl-dodecanoyl-ACP + H+ + Malonyl-[acyl-carrier protein] → 13-methyl-3-oxo-tetra-decanoyl-ACP + acyl carrier protein + CO2 in the cytosol. 11-methyl-dodecanoyl-ACPmalonyl-[acyl-carrier-protein] C-acyltransferase (decarboxylating) (EC 2.3.1.41), encoded by HMPREF1384_RS04310 and HMPREF1384_RS04305. MetaNetX MNXR47565.
- 13-methyl-3-oxo-tetra-decanoyl-ACP + H+ + NADPH ⇌ 13-methyl-3-hydroxy-tetra-decanoyl-ACP + NADP+ in the cytosol. 13-methyl-3-oxo-tetra-decanoyl-ACPNADP+ oxidoreductase (EC 1.1.1.100), encoded by HMPREF1384_RS07645. MetaNetX MNXR27675.
- 13-methyl-3-hydroxy-tetra-decanoyl-ACP → 13-methyl-trans-tetra-dec-2-enoyl-ACP + H2O in the cytosol. 13-methyl-3-hydroxy-tetra-decanoyl-ACP hydro-lyase (EC 4.2.1.59), no gene assigned. MetaNetX MNXR27676.
- 13-methyl-trans-tetra-dec-2-enoyl-ACP + H+ + NADH → 13-methyl-tetra-decanoyl-ACP + NAD+ in the cytosol. 13-methyl-trans-tetra-dec-2-enoyl-ACPNAD+ oxidoreductase (A-specific) (EC 1.3.1.9), encoded by HMPREF1384_RS17335. MetaNetX MNXR27717.
- 13-methyl-tetra-decanoyl-ACP + H+ + Malonyl-[acyl-carrier protein] → 15-methyl-3-oxo-hexa-decanoyl-ACP + acyl carrier protein + CO2 in the cytosol. 13-methyl-tetra-decanoyl-ACPmalonyl-[acyl-carrier-protein] C-acyltransferase (decarboxylating) (EC 2.3.1.41), encoded by HMPREF1384_RS04305 and HMPREF1384_RS04310. MetaNetX MNXR47566.
- 15-methyl-3-oxo-hexa-decanoyl-ACP + H+ + NADPH ⇌ 15-methyl-3-hydroxy-hexa-decanoyl-ACP + NADP+ in the cytosol. 15-methyl-3-oxo-hexa-decanoyl-ACPNADP+ oxidoreductase (EC 1.1.1.100), encoded by HMPREF1384_RS07645. MetaNetX MNXR27679.
- 15-methyl-3-hydroxy-hexa-decanoyl-ACP → 15-methyl-trans-hexa-dec-2-enoyl-ACP + H2O in the cytosol. 15-methyl-3-hydroxy-hexa-decanoyl-ACP hydro-lyase (EC 4.2.1.59), no gene assigned. MetaNetX MNXR27680.
- 15-methyl-trans-hexa-dec-2-enoyl-ACP + H+ + NADH → 15-methyl-hexa-decanoyl-ACP + NAD+ in the cytosol. 15-methyl-trans-hexa-dec-2-enoyl-ACPNAD+ oxidoreductase (A-specific) (EC 1.3.1.9), encoded by HMPREF1384_RS17335. MetaNetX MNXR27718.
- 2-methylbutanoyl-ACP,2-methylbutyryl-ACP + H+ + Malonyl-[acyl-carrier protein] → 4-methyl-3-oxo-hexanoyl-ACP + acyl carrier protein + CO2 in the cytosol. 4-methyl-3-oxo-hexanoyl-ACPmalonyl-[acyl-carrier-protein] C-acyltransferase (decarboxylating) (EC 2.3.1.41), encoded by HMPREF1384_RS04310 and HMPREF1384_RS04305. MetaNetX MNXR47554.
- 4-methyl-3-oxo-hexanoyl-ACP + H+ + NADPH ⇌ 4-methyl-3-hydroxy-hexanoyl-ACP + NADP+ in the cytosol. 4-methyl-3-oxo-hexanoyl-ACPNADP+ oxidoreductase (EC 1.1.1.100), encoded by HMPREF1384_RS07645. MetaNetX MNXR27634.
- 4-methyl-3-hydroxy-hexanoyl-ACP → 4-methyl-trans-hex-2-enoyl-ACP + H2O in the cytosol. 4-methyl-3-hydroxy-hexanoyl-ACP hydro-lyase (EC 4.2.1.59), no gene assigned. MetaNetX MNXR27635.
- 4-methyl-trans-hex-2-enoyl-ACP + H+ + NADH → 4-methyl-hexanoyl-ACP + NAD+ in the cytosol. 4-methyl-trans-hex-2-enoyl-ACPNAD+ oxidoreductase (A-specific) (EC 1.3.1.9), encoded by HMPREF1384_RS17335. MetaNetX MNXR27707.
- 4-methyl-hexanoyl-ACP + H+ + Malonyl-[acyl-carrier protein] → 6-methyl-3-oxo-octanoyl-ACP + acyl carrier protein + CO2 in the cytosol. 4-methyl-hexanoyl-ACPmalonyl-[acyl-carrier-protein] C-acyltransferase (decarboxylating) (EC 2.3.1.41), encoded by HMPREF1384_RS04305 and HMPREF1384_RS04310. MetaNetX MNXR47555.
- 6-methyl-3-oxo-octanoyl-ACP + H+ + NADPH ⇌ 6-methyl-3-hydroxy-octanoyl-ACP + NADP+ in the cytosol. 6-methyl-3-oxo-octanoyl-ACPNADP+ oxidoreductase (EC 1.1.1.100), encoded by HMPREF1384_RS07645. MetaNetX MNXR27638.
- 6-methyl-3-hydroxy-octanoyl-ACP → 6-methyl-trans-oct-2-enoyl-ACP + H2O in the cytosol. 6-methyl-3-hydroxy-octanoyl-ACP hydro-lyase (EC 4.2.1.59), no gene assigned. MetaNetX MNXR27639.
- 6-methyl-trans-oct-2-enoyl-ACP + H+ + NADH → 6-methyl-octanoyl-ACP + NAD+ in the cytosol. 6-methyl-trans-oct-2-enoyl-ACPNAD+ oxidoreductase (A-specific) (EC 1.3.1.9), encoded by HMPREF1384_RS17335. MetaNetX MNXR27708.
- 6-methyl-octanoyl-ACP + H+ + Malonyl-[acyl-carrier protein] → 8-methyl-3-oxo-decanoyl-ACP + acyl carrier protein + CO2 in the cytosol. 6-methyl-octanoyl-ACPmalonyl-[acyl-carrier-protein] C-acyltransferase (decarboxylating) (EC 2.3.1.41), encoded by HMPREF1384_RS04310 and HMPREF1384_RS04305. MetaNetX MNXR47556.
- 8-methyl-3-oxo-decanoyl-ACP + H+ + NADPH ⇌ 8-methyl-3-hydroxy-decanoyl-ACP + NADP+ in the cytosol. 8-methyl-3-oxo-decanoyl-ACPNADP+ oxidoreductase (EC 1.1.1.100), encoded by HMPREF1384_RS07645. MetaNetX MNXR27642.
- 8-methyl-3-hydroxy-decanoyl-ACP → 8-methyl-trans-dec-2-enoyl-ACP + H2O in the cytosol. 8-methyl-3-hydroxy-decanoyl-ACP hydro-lyase (EC 4.2.1.59), no gene assigned. MetaNetX MNXR27643.
- 8-methyl-trans-dec-2-enoyl-ACP + H+ + NADH → 8-methyl-decanoyl-ACP + NAD+ in the cytosol. 8-methyl-trans-dec-2-enoyl-ACPNAD+ oxidoreductase (A-specific) (EC 1.3.1.9), encoded by HMPREF1384_RS17335. MetaNetX MNXR27709.
- 8-methyl-decanoyl-ACP + H+ + Malonyl-[acyl-carrier protein] → 10-methyl-3-oxo-dodecanoyl-ACP + acyl carrier protein + CO2 in the cytosol. 8-methyl-decanoyl-ACPmalonyl-[acyl-carrier-protein] C-acyltransferase (decarboxylating) (EC 2.3.1.41), encoded by HMPREF1384_RS04305 and HMPREF1384_RS04310. MetaNetX MNXR47557.
- 10-methyl-3-oxo-dodecanoyl-ACP + H+ + NADPH ⇌ 10-methyl-3-hydroxy-dodecanoyl-ACP + NADP+ in the cytosol. 10-methyl-3-oxo-dodecanoyl-ACPNADP+ oxidoreductase (EC 1.1.1.100), encoded by HMPREF1384_RS07645. MetaNetX MNXR27646.
- 10-methyl-3-hydroxy-dodecanoyl-ACP → 10-methyl-trans-dodec-2-enoyl-ACP + H2O in the cytosol. 10-methyl-3-hydroxy-dodecanoyl-ACP hydro-lyase (EC 4.2.1.59), no gene assigned. MetaNetX MNXR27647.
- 10-methyl-trans-dodec-2-enoyl-ACP + H+ + NADH → 10-methyl-dodecanoyl-ACP + NAD+ in the cytosol. 10-methyl-trans-dodec-2-enoyl-ACPNAD+ oxidoreductase (A-specific) (EC 1.3.1.9), encoded by HMPREF1384_RS17335. MetaNetX MNXR27710.
- 10-methyl-dodecanoyl-ACP + H+ + Malonyl-[acyl-carrier protein] → 12-methyl-3-oxo-tetra-decanoyl-ACP + acyl carrier protein + CO2 in the cytosol. 10-methyl-dodecanoyl-ACPmalonyl-[acyl-carrier-protein] C-acyltransferase (decarboxylating) (EC 2.3.1.41), encoded by HMPREF1384_RS04310 and HMPREF1384_RS04305. MetaNetX MNXR47558.
- 12-methyl-3-oxo-tetra-decanoyl-ACP + H+ + NADPH ⇌ 12-methyl-3-hydroxy-tetra-decanoyl-ACP + NADP+ in the cytosol. 12-methyl-3-oxo-tetra-decanoyl-ACPNADP+ oxidoreductase (EC 1.1.1.100), encoded by HMPREF1384_RS07645. MetaNetX MNXR27650.
- 12-methyl-3-hydroxy-tetra-decanoyl-ACP → 12-methyl-trans-tetra-dec-2-enoyl-ACP + H2O in the cytosol. 12-methyl-3-hydroxy-tetra-decanoyl-ACP hydro-lyase (EC 4.2.1.59), no gene assigned. MetaNetX MNXR27651.
- 12-methyl-trans-tetra-dec-2-enoyl-ACP + H+ + NADH → 12-methyl-tetra-decanoyl-ACP + NAD+ in the cytosol. 12-methyl-trans-tetra-dec-2-enoyl-ACPNAD+ oxidoreductase (A-specific) (EC 1.3.1.9), encoded by HMPREF1384_RS17335. MetaNetX MNXR27711.
- 12-methyl-tetra-decanoyl-ACP + H+ + Malonyl-[acyl-carrier protein] → 14-methyl-3-oxo-hexa-decanoyl-ACP + acyl carrier protein + CO2 in the cytosol. 12-methyl-tetra-decanoyl-ACPmalonyl-[acyl-carrier-protein] C-acyltransferase (decarboxylating) (EC 2.3.1.41), encoded by HMPREF1384_RS04305 and HMPREF1384_RS04310. MetaNetX MNXR47559.
- 14-methyl-3-oxo-hexa-decanoyl-ACP + H+ + NADPH ⇌ 14-methyl-3-hydroxy-hexa-decanoyl-ACP + NADP+ in the cytosol. 14-methyl-3-oxo-hexa-decanoyl-ACPNADP+ oxidoreductase (EC 1.1.1.100), encoded by HMPREF1384_RS07645. MetaNetX MNXR27654.
- 14-methyl-3-hydroxy-hexa-decanoyl-ACP → 14-methyl-trans-hexa-dec-2-enoyl-ACP + H2O in the cytosol. 14-methyl-3-hydroxy-hexa-decanoyl-ACP hydro-lyase (EC 4.2.1.59), no gene assigned. MetaNetX MNXR27655.
- 14-methyl-trans-hexa-dec-2-enoyl-ACP + H+ + NADH → 14-methyl-hexa-decanoyl-ACP + NAD+ in the cytosol. 14-methyl-trans-hexa-dec-2-enoyl-ACPNAD+ oxidoreductase (A-specific) (EC 1.3.1.9), encoded by HMPREF1384_RS17335. MetaNetX MNXR27712.
- H+ + NADH + trans-Oct-2-enoyl-CoA → NAD+ + Octanoyl-CoA (n-C8:0CoA) in the cytosol. acyl-CoA dehydrogenase (octanoyl-CoA), reversed (EC 1.3.8.7, 1.3.8.8), encoded by HMPREF1384_RS11570. MetaNetX MNXR415.
- trans-Dec-2-enoyl-CoA + H+ + NADH → Decanoyl-CoA (n-C10:0CoA) + NAD+ in the cytosol. acyl-CoA dehydrogenase (decanoyl-CoA), reversed (EC 1.3.8.7, 1.3.8.8), encoded by HMPREF1384_RS11570. MetaNetX MNXR417.
- trans-Dodec-2-enoyl-CoA + H+ + NADH → Dodecanoyl-CoA (n-C12:0CoA) + NAD+ in the cytosol. acyl-CoA dehydrogenase (dodecanoyl-CoA), reversed (EC 1.3.8.7, 1.3.8.8), encoded by HMPREF1384_RS11570. MetaNetX MNXR419.
- H+ + NADH + trans-Tetradec-2-enoyl-CoA → NAD+ + Tetradecanoyl-CoA (n-C14:0CoA) in the cytosol. acyl-CoA dehydrogenase (tetradecanoyl-CoA), reversed (EC 1.3.8.7, 1.3.8.8), encoded by HMPREF1384_RS11570. MetaNetX MNXR421.
- H+ + trans-Hexadec-2-enoyl-CoA + NADH → NAD+ + Palmitoyl-CoA (n-C16:0CoA) in the cytosol. acyl-CoA dehydrogenase (hexadecanoyl-CoA), irreversible (EC 1.3.8.7, 1.3.8.8), encoded by HMPREF1384_RS11570. MetaNetX MNXR423.
- 10-methyl-trans-undec-2-enoyl-ACP + H+ + NADH → 10-methyl-undecanoyl-ACP + NAD+ in the cytosol. 10-methyl-trans-undec-2-enoyl-ACPNAD+ oxidoreductase (A-specific) (EC 1.3.1.9), encoded by HMPREF1384_RS17335. MetaNetX MNXR27722.
- 10-methyl-undecanoyl-ACP + H+ + Malonyl-[acyl-carrier protein] → 12-methyl-3-oxo-tridecanoyl-ACP + acyl carrier protein + CO2 in the cytosol. 10-methyl-undecanoyl-ACPmalonyl-[acyl-carrier-protein] C-acyltransferase (decarboxylating) (EC 2.3.1.41), encoded by HMPREF1384_RS04305 and HMPREF1384_RS04310. MetaNetX MNXR47572.
- 12-methyl-3-oxo-tridecanoyl-ACP + H+ + NADPH ⇌ 12-methyl-3-hydroxy-tridecanoyl-ACP + NADP+ in the cytosol. 12-methyl-3-oxo-tridecanoyl-ACPNADP+ oxidoreductase (EC 1.1.1.100), encoded by HMPREF1384_RS07645. MetaNetX MNXR27700.
- 12-methyl-trans-tridec-2-enoyl-ACP + H+ + NADH → 12-methyl-tridecanoyl-ACP + NAD+ in the cytosol. 12-methyl-trans-tridec-2-enoyl-ACPNAD+ oxidoreductase (A-specific) (EC 1.3.1.9), encoded by HMPREF1384_RS17335. MetaNetX MNXR27723.
- 12-methyl-tridecanoyl-ACP + H+ + Malonyl-[acyl-carrier protein] → 14-methyl-3-oxo-pentadecanoyl-ACP + acyl carrier protein + CO2 in the cytosol. 12-methyl-tridecanoyl-ACPmalonyl-[acyl-carrier-protein] C-acyltransferase (decarboxylating) (EC 2.3.1.41), encoded by HMPREF1384_RS04305 and HMPREF1384_RS04310. MetaNetX MNXR47573.
- 14-methyl-3-oxo-pentadecanoyl-ACP + H+ + NADPH ⇌ 14-methyl-3-hydroxy-pentadecanoyl-ACP + NADP+ in the cytosol. 14-methyl-3-oxo-pentadecanoyl-ACPNADP+ oxidoreductase (EC 1.1.1.100), encoded by HMPREF1384_RS07645. MetaNetX MNXR27704.
- 14-methyl-trans-pentadec-2-enoyl-ACP + H+ + NADH → 14-methyl-pentadecanoyl-ACP + NAD+ in the cytosol. 14-methyl-trans-pentadec-2-enoyl-ACPNAD+ oxidoreductase (A-specific) (EC 1.3.1.9), encoded by HMPREF1384_RS17335. MetaNetX MNXR27724.
- 4-methyl-trans-pent-2-enoyl-ACP + H+ + NADH → 4-methyl-pentanoyl-ACP + NAD+ in the cytosol. 4-methyl-trans-pent-2-enoyl-ACPNAD+ oxidoreductase (A-specific) (EC 1.3.1.9), encoded by HMPREF1384_RS17335. MetaNetX MNXR27719.
- 4-methyl-pentanoyl-ACP + H+ + Malonyl-[acyl-carrier protein] → 6-methyl-3-oxo-heptanoyl-ACP + acyl carrier protein + CO2 in the cytosol. 4-methyl-pentanoyl-ACPmalonyl-[acyl-carrier-protein] C-acyltransferase (decarboxylating) (EC 2.3.1.41), encoded by HMPREF1384_RS04305 and HMPREF1384_RS04310. MetaNetX MNXR47569.
- 6-methyl-3-oxo-heptanoyl-ACP + H+ + NADPH ⇌ 6-methyl-3-hydroxy-heptanoyl-ACP + NADP+ in the cytosol. 6-methyl-3-oxo-heptanoyl-ACPNADP+ oxidoreductase (EC 1.1.1.100), encoded by HMPREF1384_RS07645. MetaNetX MNXR27688.
- 6-methyl-trans-hept-2-enoyl-ACP + H+ + NADH → 6-methyl-heptanoyl-ACP + NAD+ in the cytosol. 6-methyl-trans-hept-2-enoyl-ACPNAD+ oxidoreductase (A-specific) (EC 1.3.1.9), encoded by HMPREF1384_RS17335. MetaNetX MNXR27720.
- 6-methyl-heptanoyl-ACP + H+ + Malonyl-[acyl-carrier protein] → 8-methyl-3-oxo-nonanoyl-ACP + acyl carrier protein + CO2 in the cytosol. 6-methyl-heptanoyl-ACPmalonyl-[acyl-carrier-protein] C-acyltransferase (decarboxylating) (EC 2.3.1.41), encoded by HMPREF1384_RS04305 and HMPREF1384_RS04310. MetaNetX MNXR47570.
- 8-methyl-3-oxo-nonanoyl-ACP + H+ + NADPH ⇌ 8-methyl-3-hydroxy-nonanoyl-ACP + NADP+ in the cytosol. 8-methyl-3-oxo-nonanoyl-ACPNADP+ oxidoreductase (EC 1.1.1.100), encoded by HMPREF1384_RS07645. MetaNetX MNXR27692.
- 8-methyl-trans-non-2-enoyl-ACP + H+ + NADH → 8-methyl-nonanoyl-ACP + NAD+ in the cytosol. 8-methyl-trans-non-2-enoyl-ACPNAD+ oxidoreductase (A-specific) (EC 1.3.1.9), encoded by HMPREF1384_RS17335. MetaNetX MNXR27721.
- 8-methyl-nonanoyl-ACP + H+ + Malonyl-[acyl-carrier protein] → 10-methyl-3-oxo-undecanoyl-ACP + acyl carrier protein + CO2 in the cytosol. 8-methyl-nonanoyl-ACPmalonyl-[acyl-carrier-protein] C-acyltransferase (decarboxylating) (EC 2.3.1.41), encoded by HMPREF1384_RS04310 and HMPREF1384_RS04305. MetaNetX MNXR47571.
- 10-methyl-3-oxo-undecanoyl-ACP + H+ + NADPH ⇌ 10-methyl-3-hydroxy-undecanoyl-ACP + NADP+ in the cytosol. 10-methyl-3-oxo-undecanoyl-ACPNADP+ oxidoreductase (EC 1.1.1.100), encoded by HMPREF1384_RS07645. MetaNetX MNXR27696.
- 2-methylcrotonoyl-CoA(4-) + H2O ⇌ (2S,3S)-3-hydroxy-2-methylbutanoyl-CoA(4-) in the cytosol. 2-Methylprop-2-enoyl-CoA (2-Methylbut-2-enoyl-CoA) (EC 4.2.1.17), encoded by HMPREF1384_RS12395. MetaNetX MNXR1873.
- (2S,3S)-3-hydroxy-2-methylbutanoyl-CoA(4-) + NAD+ ⇌ 2-methylacetoacetyl-CoA(4-) + H+ + NADH in the cytosol. 3-hydroxyacyl-CoA dehydrogenase (2-Methylacetoacetyl-CoA) (EC 1.1.1.35), encoded by (HMPREF1384_RS11265 or HMPREF1384_RS12395) and HMPREF1384_RS12395. MetaNetX MNXR2909.
- ATP + CoA + tetradecanoate (n-C14:0) → AMP + Diphosphate + Tetradecanoyl-CoA (n-C14:0CoA) in the cytosol. Fatty-Acid- Coenzyme A Ligase (Tetradecanoate) (EC 6.2.1.3), encoded by HMPREF1384_RS04835 or HMPREF1384_RS10400 or HMPREF1384_RS12385.
- ATP + CoA + Hexadecanoate (n-C16:0) → AMP + Palmitoyl-CoA (n-C16:0CoA) + Diphosphate in the cytosol. C160 Fatty Acid Activation (EC 6.2.1.3), encoded by HMPREF1384_RS04835 or HMPREF1384_RS10400 or HMPREF1384_RS12385.
- ATP + CoA + Hexadecenoate (n-C16:1) ⇌ AMP + Hexadecenoyl-CoA (n-C16:1CoA) + Diphosphate in the cytosol. Fatty-Acid- Coenzyme A Ligase (Hexadecenoate), encoded by HMPREF1384_RS04835 or HMPREF1384_RS10400 or HMPREF1384_RS12385. MetaNetX MNXR99156.
- ATP + CoA + octadecanoate (n-C18:0) → AMP + Diphosphate + Stearoyl-CoA (n-C18:0CoA) in the cytosol. C180 Fatty Acid Activation (EC 6.2.1.3), encoded by HMPREF1384_RS04835 or HMPREF1384_RS12385 or HMPREF1384_RS10400.
- ATP + CoA + octadecenoate (n-C18:1) → AMP + Octadecenoyl-CoA (n-C18:1CoA) + Diphosphate in the cytosol. C181 Fatty Acid Activation (EC 6.2.1.3), encoded by HMPREF1384_RS12385 or HMPREF1384_RS10400 or HMPREF1384_RS04835.
- ATP + CoA + Fatty acid (Anteiso-C15:0) ⇌ fa4coa,Anteiso-C15:0 CoA Anteisopentadecanoyl-CoA + AMP + Diphosphate in the cytosol. fatty-acid--CoA ligase (ANTEISO15) (EC 6.2.1.3), encoded by HMPREF1384_RS10400 or HMPREF1384_RS12385 or HMPREF1384_RS04835. MetaNetX MNXR27602.
- ATP + CoA + Fatty acid (Anteiso-C17:0) ⇌ fa12coa,Anteiso-C17:0 CoA Anteisoheptadecanoyl-CoA + AMP + Diphosphate in the cytosol. fatty-acid--CoA ligase (ANTEISO17) (EC 6.2.1.3), encoded by HMPREF1384_RS04835 or HMPREF1384_RS10400 or HMPREF1384_RS12385. MetaNetX MNXR27605.
- ATP + CoA + Fatty acid (Iso-C14:0) ⇌ AMP + fa1coa,Iso-C14:0 CoA Isotetradecanoyl-CoA + Diphosphate in the cytosol. fatty-acid--CoA ligase (ISO14) (EC 6.2.1.3), encoded by HMPREF1384_RS04835 or HMPREF1384_RS10400 or HMPREF1384_RS12385. MetaNetX MNXR27601.
- ATP + CoA + Fatty acid (Iso-C15:0) ⇌ AMP + fa3coa,Iso-C15:0 CoA Isopentadecanoyl-CoA + Diphosphate in the cytosol. fatty-acid--CoA ligase (ISO15) (EC 6.2.1.3), encoded by HMPREF1384_RS12385 or HMPREF1384_RS10400 or HMPREF1384_RS04835. MetaNetX MNXR27603.
- ATP + CoA + Fatty acid (iso-C16:0) ⇌ AMP + fa6coa,Iso-C16:0 CoA Isohexadecanoyl-CoA + Diphosphate in the cytosol. fatty-acid--CoA ligase (ISO16) (EC 6.2.1.3), encoded by HMPREF1384_RS04835 or HMPREF1384_RS10400 or HMPREF1384_RS12385. MetaNetX MNXR27604.
- ATP + CoA + Fatty acid (Iso-C17:0) ⇌ AMP + fa11coa, Iso-C17:0 CoA Isoheptadecanoyl-CoA + Diphosphate in the cytosol. fatty-acid--CoA ligase (ISO17) (EC 6.2.1.3), encoded by HMPREF1384_RS10400 or HMPREF1384_RS12385 or HMPREF1384_RS04835. MetaNetX MNXR27606.
- Acetoacetyl-CoA + H+ + NADH ⇌ (S)-3-hydroxybutanoyl-CoA(4-) + NAD+ in the cytosol. 3-hydroxyacyl-CoA dehydrogenase (acetoacetyl-CoA) (EC 1.1.1.35), encoded by HMPREF1384_RS12395 and (HMPREF1384_RS12395 or HMPREF1384_RS11265). MetaNetX MNXR2899.
- 3-Oxohexanoyl-CoA + H+ + NADH ⇌ (S)-3-Hydroxyhexanoyl-CoA + NAD+ in the cytosol. 3-hydroxyacyl-CoA dehydrogenase (3-oxohexanoyl-CoA) (EC 1.1.1.35), encoded by HMPREF1384_RS12395 and (HMPREF1384_RS11265 or HMPREF1384_RS12395). MetaNetX MNXR2901.
- 3-Oxooctanoyl-CoA + H+ + NADH ⇌ (S)-3-Hydroxyoctanoyl-CoA + NAD+ in the cytosol. 3-hydroxyacyl-CoA dehydrogenase (3-oxooctanoyl-CoA) (EC 1.1.1.35), encoded by (HMPREF1384_RS11265 or HMPREF1384_RS12395) and HMPREF1384_RS12395. MetaNetX MNXR2902.
- 3-Oxodecanoyl-CoA + H+ + NADH ⇌ (S)-3-Hydroxydecanoyl-CoA + NAD+ in the cytosol. 3-hydroxyacyl-CoA dehydrogenase (3-oxodecanoyl-CoA) (EC 1.1.1.35), encoded by (HMPREF1384_RS11265 or HMPREF1384_RS12395) and HMPREF1384_RS12395. MetaNetX MNXR2903.
- 3-Oxododecanoyl-CoA + H+ + NADH ⇌ (S)-3-Hydroxydodecanoyl-CoA + NAD+ in the cytosol. 3-hydroxyacyl-CoA dehydrogenase (3-oxododecanoyl-CoA) (EC 1.1.1.35), encoded by HMPREF1384_RS12395 and (HMPREF1384_RS11265 or HMPREF1384_RS12395). MetaNetX MNXR2904.
- 3-Oxotetradecanoyl-CoA + H+ + NADH ⇌ (S)-3-Hydroxytetradecanoyl-CoA + NAD+ in the cytosol. 3-hydroxyacyl-CoA dehydrogenase (3-oxotetradecanoyl-CoA) (EC 1.1.1.35), encoded by (HMPREF1384_RS11265 or HMPREF1384_RS12395) and HMPREF1384_RS12395. MetaNetX MNXR2905.
- 3-oxopalmitoyl-CoA(4-) + H+ + NADH ⇌ (S)-3-Hydroxyhexadecanoyl-CoA + NAD+ in the cytosol. 3-hydroxyacyl-CoA dehydrogenase (3-oxohexadecanoyl-CoA) (EC 1.1.1.35), encoded by (HMPREF1384_RS12395 or HMPREF1384_RS11265) and HMPREF1384_RS12395. MetaNetX MNXR2906.
- (3S)-3-Hydroxyadipyl-CoA + NAD+ → H+ + NADH + 3-Oxoadipyl-CoA in the cytosol. 3-hydroxyadipyl-CoA dehydrogenase (NADH) (EC 1.1.1.35), encoded by HMPREF1384_RS12395 and (HMPREF1384_RS11265 or HMPREF1384_RS12395). MetaNetX MNXR60328.
- Acetyl-ACP + H+ + Malonyl-[acyl-carrier protein] → acyl carrier protein + Acetoacetyl-ACP + CO2 in the cytosol. beta-ketoacyl-ACP synthase (EC 2.3.1.41), encoded by HMPREF1384_RS04305 and HMPREF1384_RS04310. MetaNetX MNXR83172.
- Acetoacetyl-ACP + H+ + NADPH ⇌ (3R)-3-Hydroxyacyl-[acyl-carrier protein] + NADP+ in the cytosol. 3-oxoacyl-[acyl-carrier-protein] reductase (n-C4:0) (EC 1.1.1.100), encoded by HMPREF1384_RS07645. MetaNetX MNXR74285.
- (3R)-3-Hydroxyacyl-[acyl-carrier protein] → But-2-enoyl-[acyl-carrier protein] + H2O in the cytosol. 3-hydroxyacyl-[acyl-carrier-protein] dehydratase (n-C4:0) (EC 4.2.1.59), no gene assigned. MetaNetX MNXR71008.
- But-2-enoyl-[acyl-carrier protein] + H+ + NADH → Butyryl-ACP (n-C4:0ACP) + NAD+ in the cytosol. enoyl-[acyl-carrier-protein] reductase (NADH) (n-C4:0) (EC 1.3.1.9), encoded by HMPREF1384_RS17335.
- Butyryl-ACP (n-C4:0ACP) + H+ + Malonyl-[acyl-carrier protein] → 3-Oxohexanoyl-[acyl-carrier protein] + acyl carrier protein + CO2 in the cytosol. 3-oxoacyl-[acyl-carrier-protein] synthase (n-C6:0) (EC 2.3.1.41), encoded by HMPREF1384_RS04305 and HMPREF1384_RS04310. MetaNetX MNXR81385.
- 3-Oxohexanoyl-[acyl-carrier protein] + H+ + NADPH ⇌ (R)-3-Hydroxyhexanoyl-[acyl-carrier protein] + NADP+ in the cytosol. 3-oxoacyl-[acyl-carrier-protein] reductase (n-C6:0) (EC 1.1.1.100), encoded by HMPREF1384_RS07645. MetaNetX MNXR68190.
- (R)-3-Hydroxyhexanoyl-[acyl-carrier protein] → H2O + trans-Hex-2-enoyl-[acyl-carrier protein] in the cytosol. 3-hydroxyacyl-[acyl-carrier-protein] dehydratase (n-C6:0) (EC 4.2.1.59), no gene assigned. MetaNetX MNXR68177.
- H+ + NADH + trans-Hex-2-enoyl-[acyl-carrier protein] → Hexanoyl-ACP (n-C6:0ACP) + NAD+ in the cytosol. enoyl-[acyl-carrier-protein] reductase (NADH) (n-C6:0) (EC 1.3.1.9), encoded by HMPREF1384_RS17335. MetaNetX MNXR68780.
- H+ + Hexanoyl-ACP (n-C6:0ACP) + Malonyl-[acyl-carrier protein] → 3-Oxooctanoyl-[acyl-carrier protein] + acyl carrier protein + CO2 in the cytosol. 3-oxoacyl-[acyl-carrier-protein] synthase (n-C8:0) (EC 2.3.1.41), encoded by HMPREF1384_RS04310 and HMPREF1384_RS04305. MetaNetX MNXR81386.
- 3-Oxooctanoyl-[acyl-carrier protein] + H+ + NADPH ⇌ (R)-3-Hydroxyoctanoyl-[acyl-carrier protein] + NADP+ in the cytosol. 3-oxoacyl-[acyl-carrier-protein] reductase (n-C8:0) (EC 1.1.1.100), encoded by HMPREF1384_RS07645. MetaNetX MNXR68191.
- (R)-3-Hydroxyoctanoyl-[acyl-carrier protein] → H2O + trans-Oct-2-enoyl-[acyl-carrier protein] in the cytosol. 3-hydroxyacyl-[acyl-carrier-protein] dehydratase (n-C8:0) (EC 4.2.1.59), no gene assigned. MetaNetX MNXR68178.
- H+ + NADH + trans-Oct-2-enoyl-[acyl-carrier protein] → NAD+ + Octanoyl-ACP (n-C8:0ACP) in the cytosol. enoyl-[acyl-carrier-protein] reductase (NADH) (n-C8:0) (EC 1.3.1.9), encoded by HMPREF1384_RS17335. MetaNetX MNXR68782.
- H+ + Malonyl-[acyl-carrier protein] + Octanoyl-ACP (n-C8:0ACP) → 3-Oxodecanoyl-[acyl-carrier protein] + acyl carrier protein + CO2 in the cytosol. 3-oxoacyl-[acyl-carrier-protein] synthase (n-C10:0) (EC 2.3.1.41), encoded by HMPREF1384_RS04305 and HMPREF1384_RS04310. MetaNetX MNXR81380.
- 3-Oxodecanoyl-[acyl-carrier protein] + H+ + NADPH ⇌ (R)-3-Hydroxydecanoyl-[acyl-carrier protein] + NADP+ in the cytosol. 3-oxoacyl-[acyl-carrier-protein] reductase (n-C10:0) (EC 1.1.1.100), encoded by HMPREF1384_RS07645. MetaNetX MNXR68183.
- (R)-3-Hydroxydecanoyl-[acyl-carrier protein] → H2O + trans-Dec-2-enoyl-[acyl-carrier protein] in the cytosol. 3-hydroxyacyl-[acyl-carrier-protein] dehydratase (n-C10:0) (EC 4.2.1.59), no gene assigned. MetaNetX MNXR68167.
- H+ + NADH + trans-Dec-2-enoyl-[acyl-carrier protein] → Decanoyl-ACP (n-C10:0ACP) + NAD+ in the cytosol. enoyl-[acyl-carrier-protein] reductase (NADH) (n-C10:0) (EC 1.3.1.9), encoded by HMPREF1384_RS17335. MetaNetX MNXR68768.
- Decanoyl-ACP (n-C10:0ACP) + H+ + Malonyl-[acyl-carrier protein] → 3-Oxododecanoyl-[acyl-carrier protein] + acyl carrier protein + CO2 in the cytosol. 3-oxoacyl-[acyl-carrier-protein] synthase (n-C12:0) (EC 2.3.1.41), encoded by HMPREF1384_RS04305 and HMPREF1384_RS04310. MetaNetX MNXR81381.
- 3-Oxododecanoyl-[acyl-carrier protein] + H+ + NADPH ⇌ (R)-3-Hydroxydodecanoyl-[acyl-carrier protein] + NADP+ in the cytosol. 3-oxoacyl-[acyl-carrier-protein] reductase (n-C12:0) (EC 1.1.1.100), encoded by HMPREF1384_RS07645. MetaNetX MNXR68184.
- (R)-3-Hydroxydodecanoyl-[acyl-carrier protein] → H2O + trans-Dodec-2-enoyl-[acyl-carrier protein] in the cytosol. 3-hydroxyacyl-[acyl-carrier-protein] dehydratase (n-C12:0) (EC 4.2.1.59), no gene assigned. MetaNetX MNXR68168.
- H+ + NADH + trans-Dodec-2-enoyl-[acyl-carrier protein] → Dodecanoyl-ACP (n-C12:0ACP) + NAD+ in the cytosol. enoyl-[acyl-carrier-protein] reductase (NADH) (n-C12:0) (EC 1.3.1.9), encoded by HMPREF1384_RS17335. MetaNetX MNXR68770.
- Dodecanoyl-ACP (n-C12:0ACP) + H+ + Malonyl-[acyl-carrier protein] → 3-Oxotetradecanoyl-[acyl-carrier protein] + acyl carrier protein + CO2 in the cytosol. 3-oxoacyl-[acyl-carrier-protein] synthase (n-C14:0) (EC 2.3.1.41), encoded by HMPREF1384_RS04305 and HMPREF1384_RS04310. MetaNetX MNXR81382.
- 3-Oxotetradecanoyl-[acyl-carrier protein] + H+ + NADPH ⇌ (R)-3-Hydroxytetradecanoyl-[acyl-carrier protein] + NADP+ in the cytosol. 3-oxoacyl-[acyl-carrier-protein] reductase (n-C14:0) (EC 1.1.1.100), encoded by HMPREF1384_RS07645. MetaNetX MNXR68185.
- (R)-3-Hydroxytetradecanoyl-[acyl-carrier protein] → H2O + trans-Tetradec-2-enoyl-[acyl-carrier protein] in the cytosol. 3-hydroxyacyl-[acyl-carrier-protein] dehydratase (n-C14:0) (EC 4.2.1.59), no gene assigned. MetaNetX MNXR68170.
- H+ + NADH + trans-Tetradec-2-enoyl-[acyl-carrier protein] → Myristoyl-ACP (n-C14:0ACP) + NAD+ in the cytosol. enoyl-[acyl-carrier-protein] reductase (NADH) (n-C14:0) (EC 1.3.1.9), encoded by HMPREF1384_RS17335. MetaNetX MNXR68773.
- H+ + Malonyl-[acyl-carrier protein] + Myristoyl-ACP (n-C14:0ACP) → 3-Oxohexadecanoyl-[acyl-carrier protein] + acyl carrier protein + CO2 in the cytosol. 3-oxoacyl-[acyl-carrier-protein] synthase (n-C16:0) (EC 2.3.1.41), encoded by HMPREF1384_RS04310 and HMPREF1384_RS04305. MetaNetX MNXR81383.
- 3-Oxohexadecanoyl-[acyl-carrier protein] + H+ + NADPH ⇌ R-3-hydroxypalmitoyl-[acyl-carrier protein] + NADP+ in the cytosol. 3-oxoacyl-[acyl-carrier-protein] reductase (n-C16:0) (EC 1.1.1.100), encoded by HMPREF1384_RS07645. MetaNetX MNXR68186.
- R-3-hydroxypalmitoyl-[acyl-carrier protein] → H2O + trans-Hexadec-2-enoyl-[acyl-carrier protein] in the cytosol. 3-hydroxyacyl-[acyl-carrier-protein] dehydratase (n-C16:0) (EC 4.2.1.59), no gene assigned. MetaNetX MNXR68172.
- H+ + NADH + trans-Hexadec-2-enoyl-[acyl-carrier protein] → NAD+ + Palmitoyl-ACP (n-C16:0ACP) in the cytosol. enoyl-[acyl-carrier-protein] reductase (NADH) (n-C16:0) (EC 1.3.1.9), encoded by HMPREF1384_RS17335. MetaNetX MNXR74372.
- H+ + Malonyl-[acyl-carrier protein] + Palmitoyl-ACP (n-C16:0ACP) → 3-Oxooctadecanoyl-[acyl-carrier protein] + acyl carrier protein + CO2 in the cytosol. 3-oxoacyl-[acyl-carrier-protein] synthase (n-C18:0) (EC 2.3.1.41), encoded by HMPREF1384_RS04310 and HMPREF1384_RS04305. MetaNetX MNXR79893.
- 3-Oxooctadecanoyl-[acyl-carrier protein] + H+ + NADPH ⇌ (R)-3-Hydroxyoctadecanoyl-[acyl-carrier protein] + NADP+ in the cytosol. 3-oxoacyl-[acyl-carrier-protein] reductase (n-C18:0) (EC 1.1.1.100), encoded by HMPREF1384_RS07645. MetaNetX MNXR27735.
- (R)-3-Hydroxyoctadecanoyl-[acyl-carrier protein] → H2O + trans-octadec-2-enoyl-[acyl-carrier protein] in the cytosol. 3-hydroxyacyl-[acyl-carrier-protein] dehydratase (n-C18:0) (EC 4.2.1.59), no gene assigned. MetaNetX MNXR27736.
- H+ + NADH + trans-octadec-2-enoyl-[acyl-carrier protein] → NAD+ + Octadecanoyl-ACP (n-C18:0ACP) in the cytosol. enoyl-[acyl-carrier-protein] reductase (NADH) (n-C18:0) (EC 1.3.1.9), encoded by HMPREF1384_RS17335. MetaNetX MNXR27738.

Genes: HMPREF1384_RS07645, HMPREF1384_RS04305, HMPREF1384_RS04310, HMPREF1384_RS11570, HMPREF1384_RS17335, HMPREF1384_RS12395, HMPREF1384_RS04835, HMPREF1384_RS10400, HMPREF1384_RS12385, HMPREF1384_RS11265

Subsystem: Fatty acid synthesis